wProt1_new (hongzhonglu/digital_cell_course): Transport (part 20 of 30)
Organism: Saccharomyces cerevisiae S288C
4660 reactions and 561 genes.
The model file names no subsystems; reactions are grouped by the subsystem or pathway that their identifiers have in BiGG, VMH, KEGG or MetaCyc, so a group may be only a fragment of its pathway.

2608. phosphatidyl-L-serine (1-18:1, 2-18:1) transport, ER membrane-Golgi membrane (r_3820)
   phosphatidyl-L-serine (1-18:1, 2-18:1) [erm] -> phosphatidyl-L-serine (1-18:1, 2-18:1) [gm]

2609. phosphatidyl-L-serine (1-18:1, 2-18:1) transport, ER membrane-Golgi membrane (reversible) (r_3820_REV)
   phosphatidyl-L-serine (1-18:1, 2-18:1) [gm] -> phosphatidyl-L-serine (1-18:1, 2-18:1) [erm]

2610. phosphatidyl-L-serine (1-18:1, 2-18:1) transport, ER membrane-vacuolar membrane (r_3852)
   phosphatidyl-L-serine (1-18:1, 2-18:1) [erm] -> phosphatidyl-L-serine (1-18:1, 2-18:1) [vm]

2611. phosphatidyl-L-serine (1-18:1, 2-18:1) transport, ER membrane-vacuolar membrane (reversible) (r_3852_REV)
   phosphatidyl-L-serine (1-18:1, 2-18:1) [vm] -> phosphatidyl-L-serine (1-18:1, 2-18:1) [erm]

2612. phosphatidyl-L-serine (1-18:1, 2-18:1) transport, ER membrane-cell envelope (r_3900)
   phosphatidyl-L-serine (1-18:1, 2-18:1) [erm] -> phosphatidyl-L-serine (1-18:1, 2-18:1) [ce]

2613. phosphatidyl-L-serine (1-18:1, 2-18:1) transport, ER membrane-cell envelope (reversible) (r_3900_REV)
   phosphatidyl-L-serine (1-18:1, 2-18:1) [ce] -> phosphatidyl-L-serine (1-18:1, 2-18:1) [erm]

2614. PS decarboxylase (1-18:1, 2-18:1), vacuolar membrane (No1) (r_2487No1)
   H+ [vm] + phosphatidyl-L-serine (1-18:1, 2-18:1) [vm] + 0.00520833 prot_P53037 [cytosol] -> carbon dioxide [vm] + phosphatidylethanolamine (1-18:1, 2-18:1) [vm]
   Genes: PSD2

2615. PS decarboxylase (1-18:1, 2-18:1), Golgi membrane (No1) (r_2479No1)
   H+ [gm] + phosphatidyl-L-serine (1-18:1, 2-18:1) [gm] + 0.00520833 prot_P53037 [cytosol] -> carbon dioxide [gm] + phosphatidylethanolamine (1-18:1, 2-18:1) [gm]
   Genes: PSD2

2616. PS decarboxylase (1-18:1, 2-18:1), mitochondrial membrane (No1) (r_2471No1)
   H+ [mitochondrial membrane] + phosphatidyl-L-serine (1-18:1, 2-18:1) [mitochondrial membrane] + 0.00520833 prot_P39006 [cytosol] -> carbon dioxide [mitochondrial membrane] + phosphatidylethanolamine (1-18:1, 2-18:1) [mitochondrial membrane]
   Genes: PSD1

2617. PI synthase (1-18:1, 2-18:1), ER membrane (No1) (r_2461No1)
   CDP-diacylglycerol (1-18:1, 2-18:1) [erm] + myo-inositol [erm] + 0.000612745 prot_P06197 [cytosol] -> H+ [erm] + CMP [erm] + 1-phosphatidyl-1D-myo-inositol (1-18:1, 2-18:1) [erm]
   Genes: PIS1

2618. 1-phosphatidyl-1D-myo-inositol (1-18:1, 2-18:1) transport, ER membrane-Golgi membrane (r_3812)
   1-phosphatidyl-1D-myo-inositol (1-18:1, 2-18:1) [erm] -> 1-phosphatidyl-1D-myo-inositol (1-18:1, 2-18:1) [gm]

2619. 1-phosphatidyl-1D-myo-inositol (1-18:1, 2-18:1) transport, ER membrane-Golgi membrane (reversible) (r_3812_REV)
   1-phosphatidyl-1D-myo-inositol (1-18:1, 2-18:1) [gm] -> 1-phosphatidyl-1D-myo-inositol (1-18:1, 2-18:1) [erm]

2620. 1-phosphatidyl-1D-myo-inositol (1-18:1, 2-18:1) transport, ER membrane-vacuolar membrane (r_3844)
   1-phosphatidyl-1D-myo-inositol (1-18:1, 2-18:1) [erm] -> 1-phosphatidyl-1D-myo-inositol (1-18:1, 2-18:1) [vm]

2621. 1-phosphatidyl-1D-myo-inositol (1-18:1, 2-18:1) transport, ER membrane-vacuolar membrane (reversible) (r_3844_REV)
   1-phosphatidyl-1D-myo-inositol (1-18:1, 2-18:1) [vm] -> 1-phosphatidyl-1D-myo-inositol (1-18:1, 2-18:1) [erm]

2622. 1-phosphatidyl-1D-myo-inositol (1-18:1, 2-18:1) transport, ER membrane-cell envelope (r_3876)
   1-phosphatidyl-1D-myo-inositol (1-18:1, 2-18:1) [erm] -> 1-phosphatidyl-1D-myo-inositol (1-18:1, 2-18:1) [ce]

2623. 1-phosphatidyl-1D-myo-inositol (1-18:1, 2-18:1) transport, ER membrane-cell envelope (reversible) (r_3876_REV)
   1-phosphatidyl-1D-myo-inositol (1-18:1, 2-18:1) [ce] -> 1-phosphatidyl-1D-myo-inositol (1-18:1, 2-18:1) [erm]

2624. 1-phosphatidyl-1D-myo-inositol (1-18:1, 2-18:1) transport, ER membrane-nucleus (r_3936)
   1-phosphatidyl-1D-myo-inositol (1-18:1, 2-18:1) [erm] -> 1-phosphatidyl-1D-myo-inositol (1-18:1, 2-18:1) [nucleus]

2625. 1-phosphatidyl-1D-myo-inositol (1-18:1, 2-18:1) transport, ER membrane-nucleus (reversible) (r_3936_REV)
   1-phosphatidyl-1D-myo-inositol (1-18:1, 2-18:1) [nucleus] -> 1-phosphatidyl-1D-myo-inositol (1-18:1, 2-18:1) [erm]

2626. 1-phosphatidyl-1D-myo-inositol (1-18:1, 2-18:1) transport, cytoplasm-ER membrane (reversible) (r_3569_REV)
   1-phosphatidyl-1D-myo-inositol (1-18:1, 2-18:1) [erm] -> 1-phosphatidyl-1D-myo-inositol (1-18:1, 2-18:1) [cytosol]

2627. 1-phosphatidyl-1D-myo-inositol (1-18:1, 2-18:1) transport, cytoplasm-ER membrane (r_3569)
   1-phosphatidyl-1D-myo-inositol (1-18:1, 2-18:1) [cytosol] -> 1-phosphatidyl-1D-myo-inositol (1-18:1, 2-18:1) [erm]

2628. phosphatidylinositol 4-kinase (1-18:1, 2-18:1), nucleus (No1) (r_2851No1)
   ATP [nucleus] + 1-phosphatidyl-1D-myo-inositol (1-18:1, 2-18:1) [nucleus] + 0.000100281 prot_P39104 [cytosol] -> ADP [nucleus] + H+ [nucleus] + 1-phosphatidyl-1D-myo-inositol 4-phosphate (1-18:1, 2-18:1) [nucleus]
   Genes: PIK1

2629. PI 4-P 5-kinase (1-18:1, 2-18:1), nucleus (No1) (r_2867No1)
   ATP [nucleus] + 1-phosphatidyl-1D-myo-inositol 4-phosphate (1-18:1, 2-18:1) [nucleus] + 0.000155253 prot_P38994 [cytosol] -> ADP [nucleus] + H+ [nucleus] + 1-phosphatidyl-1D-myo-inositol 4,5-bisphosphate (1-18:1, 2-18:1) [nucleus]
   Genes: MSS4

2630. 1-phosphatidyl-1D-myo-inositol 4,5-bisphosphate (1-18:1, 2-18:1) transport, nucleus-cytoplasm (r_3639)
   1-phosphatidyl-1D-myo-inositol 4,5-bisphosphate (1-18:1, 2-18:1) [nucleus] -> 1-phosphatidyl-1D-myo-inositol 4,5-bisphosphate (1-18:1, 2-18:1) [cytosol]

2631. 1-phosphatidyl-1D-myo-inositol 4,5-bisphosphate (1-18:1, 2-18:1) transport, cell envelope-cytoplasm (reversible) (r_3623_REV)
   1-phosphatidyl-1D-myo-inositol 4,5-bisphosphate (1-18:1, 2-18:1) [cytosol] -> 1-phosphatidyl-1D-myo-inositol 4,5-bisphosphate (1-18:1, 2-18:1) [ce]

2632. 1-phosphatidyl-1D-myo-inositol 4,5-bisphosphate (1-18:1, 2-18:1) transport, cell envelope-cytoplasm (r_3623)
   1-phosphatidyl-1D-myo-inositol 4,5-bisphosphate (1-18:1, 2-18:1) [ce] -> 1-phosphatidyl-1D-myo-inositol 4,5-bisphosphate (1-18:1, 2-18:1) [cytosol]

2633. 1-phosphatidyl-1D-myo-inositol 4,5-bisphosphate (1-18:1, 2-18:1) transport, nucleus-cytoplasm (reversible) (r_3639_REV)
   1-phosphatidyl-1D-myo-inositol 4,5-bisphosphate (1-18:1, 2-18:1) [cytosol] -> 1-phosphatidyl-1D-myo-inositol 4,5-bisphosphate (1-18:1, 2-18:1) [nucleus]

2634. PI 4,5-P2 phospholipase C (1-18:1, 2-18:1), nucleus (No1) (r_3097No1)
   H2O [nucleus] + 1-phosphatidyl-1D-myo-inositol 4,5-bisphosphate (1-18:1, 2-18:1) [nucleus] + 3.20233e-07 prot_P32383 [cytosol] -> 1D-myo-inositol 1,4,5-trisphosphate [nucleus] + H+ [nucleus] + diglyceride (1-18:1, 2-18:1) [nucleus]
   Genes: PLC1

2635. diglyceride (1-18:1, 2-18:1) transport, nucleus-cytoplasm (r_3647)
   diglyceride (1-18:1, 2-18:1) [nucleus] -> diglyceride (1-18:1, 2-18:1) [cytosol]

2636. diglyceride (1-18:1, 2-18:1) transport, cytoplasm-lipid particle (r_3595)
   diglyceride (1-18:1, 2-18:1) [cytosol] -> diglyceride (1-18:1, 2-18:1) [lp]

2637. diglyceride (1-18:1, 2-18:1) transport, cytoplasm-lipid particle (reversible) (r_3595_REV)
   diglyceride (1-18:1, 2-18:1) [lp] -> diglyceride (1-18:1, 2-18:1) [cytosol]

2638. diglyceride (1-18:1, 2-18:1) transport, nucleus-cytoplasm (reversible) (r_3647_REV)
   diglyceride (1-18:1, 2-18:1) [cytosol] -> diglyceride (1-18:1, 2-18:1) [nucleus]

2639. diacylglycerol acyltransferase (1-18:1, 2-18:1, 3-16:0), lipid particle (No1) (r_2407No1)
   palmitoyl-CoA [lp] + diglyceride (1-18:1, 2-18:1) [lp] + 0.000301932 prot_Q08650 [cytosol] -> coenzyme A [lp] + triglyceride (1-18:1, 2-18:1, 3-16:0) [lp]
   Genes: DGA1

2640. TAG (1-18:1, 2-18:1, 3-16:0) transport, ER membrane-lipid particle (reversible) (r_3713_REV)
   triglyceride (1-18:1, 2-18:1, 3-16:0) [lp] -> triglyceride (1-18:1, 2-18:1, 3-16:0) [erm]

2641. triglyceride (1-18:1, 2-18:1, 3-16:0) [endoplasmic reticulum membrane] SLIME rxn (r_4013)
   triglyceride (1-18:1, 2-18:1, 3-16:0) [erm] -> 0.859411 triglyceride backbone [erm] + 0.256429 C16:0 chain [cytosol] + 0.564934 C18:1 chain [cytosol]

2642. TAG (1-18:1, 2-18:1, 3-16:0) transport, ER membrane-lipid particle (r_3713)
   triglyceride (1-18:1, 2-18:1, 3-16:0) [erm] -> triglyceride (1-18:1, 2-18:1, 3-16:0) [lp]

2643. diacylglycerol acyltransferase (1-18:1, 2-18:1, 3-16:1), lipid particle (No1) (r_2415No1)
   palmitoleoyl-CoA(4-) [lp] + diglyceride (1-18:1, 2-18:1) [lp] + 0.000301932 prot_Q08650 [cytosol] -> coenzyme A [lp] + triglyceride (1-18:1, 2-18:1, 3-16:1) [lp]
   Genes: DGA1

2644. diacylglycerol acyltransferase (1-18:1, 2-18:1, 3-18:0), lipid particle (No1) (r_2423No1)
   stearoyl-CoA [lp] + diglyceride (1-18:1, 2-18:1) [lp] + 0.000301932 prot_Q08650 [cytosol] -> coenzyme A [lp] + triglyceride (1-18:1, 2-18:1, 3-18:0) [lp]
   Genes: DGA1

2645. TAG (1-18:1, 2-18:1, 3-18:0) transport, ER membrane-lipid particle (reversible) (r_3715_REV)
   triglyceride (1-18:1, 2-18:1, 3-18:0) [lp] -> triglyceride (1-18:1, 2-18:1, 3-18:0) [erm]

2646. triglyceride (1-18:1, 2-18:1, 3-18:0) [endoplasmic reticulum membrane] SLIME rxn (r_4029)
   triglyceride (1-18:1, 2-18:1, 3-18:0) [erm] -> 0.887465 triglyceride backbone [erm] + 0.284483 C18:0 chain [cytosol] + 0.564934 C18:1 chain [cytosol]

2647. TAG (1-18:1, 2-18:1, 3-18:0) transport, ER membrane-lipid particle (r_3715)
   triglyceride (1-18:1, 2-18:1, 3-18:0) [erm] -> triglyceride (1-18:1, 2-18:1, 3-18:0) [lp]

2648. diacylglycerol acyltransferase (1-18:1, 2-18:1, 3-18:1), lipid particle (No1) (r_2431No1)
   oleoyl-CoA [lp] + diglyceride (1-18:1, 2-18:1) [lp] + 0.000301932 prot_Q08650 [cytosol] -> coenzyme A [lp] + triglyceride (1-18:1, 2-18:1, 3-18:1) [lp]
   Genes: DGA1

2649. DAG lipase (1-18:1, 2-18:1), lipid particle (No1) (r_3303No1)
   diglyceride (1-18:1, 2-18:1) [lp] + H2O [lp] + 2.25836e-05 prot_P40308 [cytosol] -> H+ [lp] + oleate [lp] + 1-monoglyceride (18:1) [lp]
   Genes: TGL3

2650. 1-phosphatidyl-1D-myo-inositol 4,5-bisphosphate (1-18:1, 2-18:1) transport, cell envelope-ER membrane (r_3926)
   1-phosphatidyl-1D-myo-inositol 4,5-bisphosphate (1-18:1, 2-18:1) [ce] -> 1-phosphatidyl-1D-myo-inositol 4,5-bisphosphate (1-18:1, 2-18:1) [erm]

2651. 1-phosphatidyl-1D-myo-inositol 4,5-bisphosphate (1-18:1, 2-18:1) transport, cell envelope-ER membrane (reversible) (r_3926_REV)
   1-phosphatidyl-1D-myo-inositol 4,5-bisphosphate (1-18:1, 2-18:1) [erm] -> 1-phosphatidyl-1D-myo-inositol 4,5-bisphosphate (1-18:1, 2-18:1) [ce]

2652. PI 4,5-P2 phosphatase (1-18:1, 2-18:1), ER membrane (No1) (r_3215No1)
   H2O [erm] + 1-phosphatidyl-1D-myo-inositol 4,5-bisphosphate (1-18:1, 2-18:1) [erm] + 2.52525e-05 prot_Q08227 [cytosol] -> phosphate [erm] + 1-phosphatidyl-1D-myo-inositol 4-phosphate (1-18:1, 2-18:1) [erm]
   Genes: INP54

2653. 1-phosphatidyl-1D-myo-inositol 4-phosphate (1-18:1, 2-18:1) transport, cell envelope-ER membrane (reversible) (r_3918_REV)
   1-phosphatidyl-1D-myo-inositol 4-phosphate (1-18:1, 2-18:1) [erm] -> 1-phosphatidyl-1D-myo-inositol 4-phosphate (1-18:1, 2-18:1) [ce]

2654. 1-phosphatidyl-1D-myo-inositol 4-phosphate (1-18:1, 2-18:1) transport, cell envelope-cytoplasm (r_3631)
   1-phosphatidyl-1D-myo-inositol 4-phosphate (1-18:1, 2-18:1) [ce] -> 1-phosphatidyl-1D-myo-inositol 4-phosphate (1-18:1, 2-18:1) [cytosol]

2655. 1-phosphatidyl-1D-myo-inositol 4-phosphate (1-18:1, 2-18:1) transport, cell envelope-cytoplasm (reversible) (r_3631_REV)
   1-phosphatidyl-1D-myo-inositol 4-phosphate (1-18:1, 2-18:1) [cytosol] -> 1-phosphatidyl-1D-myo-inositol 4-phosphate (1-18:1, 2-18:1) [ce]

2656. 1-phosphatidyl-1D-myo-inositol 4-phosphate (1-18:1, 2-18:1) transport, cell envelope-ER membrane (r_3918)
   1-phosphatidyl-1D-myo-inositol 4-phosphate (1-18:1, 2-18:1) [ce] -> 1-phosphatidyl-1D-myo-inositol 4-phosphate (1-18:1, 2-18:1) [erm]

2657. PI 4-P phosphatase (1-18:1, 2-18:1), ER membrane (No1) (r_3167No1)
   H2O [erm] + 1-phosphatidyl-1D-myo-inositol 4-phosphate (1-18:1, 2-18:1) [erm] + 3.33467e-07 prot_P32368 [cytosol] -> phosphate [erm] + 1-phosphatidyl-1D-myo-inositol (1-18:1, 2-18:1) [erm]
   Genes: SAC1

2658. PI 4-P 5-kinase (1-18:1, 2-18:1), cell envelope (No1) (r_2875No1)
   ATP [ce] + 1-phosphatidyl-1D-myo-inositol 4-phosphate (1-18:1, 2-18:1) [ce] + 0.000155253 prot_P38994 [cytosol] -> H+ [ce] + ADP [ce] + 1-phosphatidyl-1D-myo-inositol 4,5-bisphosphate (1-18:1, 2-18:1) [ce]
   Genes: MSS4

2659. PI phospholipase B (1-18:1, 2-18:1), cell envelope (No1) (r_3077No1)
   1-phosphatidyl-1D-myo-inositol (1-18:1, 2-18:1) [ce] + H2O [ce] + 2.61684e-07 prot_Q08108 [cytosol] -> H+ [ce] + oleate [ce] + 1-acylglycerophosphoinositol (18:1) [ce]
   Genes: PLB3

2660. phosphatidylinositol 4-kinase (1-18:1, 2-18:1), vacuolar membrane (No1) (r_2835No1)
   ATP [vm] + 1-phosphatidyl-1D-myo-inositol (1-18:1, 2-18:1) [vm] + 0.000100281 prot_P42951 [cytosol] -> H+ [vm] + ADP [vm] + 1-phosphatidyl-1D-myo-inositol 4-phosphate (1-18:1, 2-18:1) [vm]
   Genes: LSB6

2661. phosphatidylinositol 3-kinase (1-18:1, 2-18:1), vacuolar membrane (No1) (r_2859No1)
   ATP [vm] + 1-phosphatidyl-1D-myo-inositol (1-18:1, 2-18:1) [vm] + 1.73611 prot_P22219 [cytosol] + 1.73611 prot_P22543 [cytosol] -> H+ [vm] + ADP [vm] + 1-phosphatidyl-1D-myo-inositol 3-phosphate (1-18:1, 2-18:1) [vm]
   Genes: VPS15 and VPS34

2662. 1-phosphatidyl-1D-myo-inositol 3-phosphate (1-18:1, 2-18:1) transport, vacuolar membrane-ER membrane (r_3868)
   1-phosphatidyl-1D-myo-inositol 3-phosphate (1-18:1, 2-18:1) [vm] -> 1-phosphatidyl-1D-myo-inositol 3-phosphate (1-18:1, 2-18:1) [erm]

2663. 1-phosphatidyl-1D-myo-inositol 3-phosphate (1-18:1, 2-18:1) transport, vacuolar membrane-ER membrane (reversible) (r_3868_REV)
   1-phosphatidyl-1D-myo-inositol 3-phosphate (1-18:1, 2-18:1) [erm] -> 1-phosphatidyl-1D-myo-inositol 3-phosphate (1-18:1, 2-18:1) [vm]

2664. 1-phosphatidyl-1D-myo-inositol 3-phosphate (1-18:1, 2-18:1) transport, vacuolar membrane-Golgi membrane (r_3948)
   1-phosphatidyl-1D-myo-inositol 3-phosphate (1-18:1, 2-18:1) [vm] -> 1-phosphatidyl-1D-myo-inositol 3-phosphate (1-18:1, 2-18:1) [gm]

2665. 1-phosphatidyl-1D-myo-inositol 3-phosphate (1-18:1, 2-18:1) transport, vacuolar membrane-Golgi membrane (reversible) (r_3948_REV)
   1-phosphatidyl-1D-myo-inositol 3-phosphate (1-18:1, 2-18:1) [gm] -> 1-phosphatidyl-1D-myo-inositol 3-phosphate (1-18:1, 2-18:1) [vm]

2666. PI 3-P 5-kinase (1-18:1, 2-18:1), vacuolar membrane (No1) (r_2883No1)
   ATP [vm] + 1-phosphatidyl-1D-myo-inositol 3-phosphate (1-18:1, 2-18:1) [vm] + 4.9781e-06 prot_P34756 [cytosol] -> H+ [vm] + ADP [vm] + 1-phosphatidyl-1D-myo-inositol 3,5-bisphosphate (1-18:1, 2-18:1) [vm]
   Genes: FAB1

2667. 1-phosphatidyl-1D-myo-inositol 3,5-bisphosphate (1-18:1, 2-18:1) transport, vacuolar membrane-cytoplasm (r_3661)
   1-phosphatidyl-1D-myo-inositol 3,5-bisphosphate (1-18:1, 2-18:1) [vm] -> 1-phosphatidyl-1D-myo-inositol 3,5-bisphosphate (1-18:1, 2-18:1) [cytosol]

2668. 1-phosphatidyl-1D-myo-inositol 3,5-bisphosphate (1-18:1, 2-18:1) transport, vacuolar membrane-cytoplasm (reversible) (r_3661_REV)
   1-phosphatidyl-1D-myo-inositol 3,5-bisphosphate (1-18:1, 2-18:1) [cytosol] -> 1-phosphatidyl-1D-myo-inositol 3,5-bisphosphate (1-18:1, 2-18:1) [vm]

2669. 1-phosphatidyl-1D-myo-inositol 3,5-bisphosphate (1-18:1, 2-18:1) transport, vacuolar membrane-cell envelope (r_3956)
   1-phosphatidyl-1D-myo-inositol 3,5-bisphosphate (1-18:1, 2-18:1) [vm] -> 1-phosphatidyl-1D-myo-inositol 3,5-bisphosphate (1-18:1, 2-18:1) [ce]

2670. 1-phosphatidyl-1D-myo-inositol 3,5-bisphosphate (1-18:1, 2-18:1) transport, vacuolar membrane-cell envelope (reversible) (r_3956_REV)
   1-phosphatidyl-1D-myo-inositol 3,5-bisphosphate (1-18:1, 2-18:1) [ce] -> 1-phosphatidyl-1D-myo-inositol 3,5-bisphosphate (1-18:1, 2-18:1) [vm]

2671. PI 3,5-P2 phosphatase (1-18:1, 2-18:1), vacuolar membrane (No1) (r_3223No1)
   H2O [vm] + 1-phosphatidyl-1D-myo-inositol 3,5-bisphosphate (1-18:1, 2-18:1) [vm] + 3.33467e-07 prot_Q06708 [cytosol] + 3.33467e-07 prot_P42837 [cytosol] -> phosphate [vm] + 1-phosphatidyl-1D-myo-inositol 3-phosphate (1-18:1, 2-18:1) [vm]
   Genes: VAC14 and FIG4

2672. PI 3-P phosphatase (1-18:1, 2-18:1), Golgi membrane (No1) (r_3143No1)
   H2O [gm] + 1-phosphatidyl-1D-myo-inositol 3-phosphate (1-18:1, 2-18:1) [gm] + 3.33467e-07 prot_P32368 [cytosol] -> phosphate [gm] + 1-phosphatidyl-1D-myo-inositol (1-18:1, 2-18:1) [gm]
   Genes: SAC1

2673. phosphatidylinositol 4-kinase (1-18:1, 2-18:1), Golgi membrane (No1) (r_2843No1)
   ATP [gm] + 1-phosphatidyl-1D-myo-inositol (1-18:1, 2-18:1) [gm] + 0.000100281 prot_Q06389 [cytosol] + 0.000100281 prot_P39104 [cytosol] -> H+ [gm] + ADP [gm] + 1-phosphatidyl-1D-myo-inositol 4-phosphate (1-18:1, 2-18:1) [gm]
   Genes: FRQ1 and PIK1

2674. PI 4-P phosphatase (1-18:1, 2-18:1), Golgi membrane (No1) (r_3175No1)
   H2O [gm] + 1-phosphatidyl-1D-myo-inositol 4-phosphate (1-18:1, 2-18:1) [gm] + 3.33467e-07 prot_P32368 [cytosol] -> phosphate [gm] + 1-phosphatidyl-1D-myo-inositol (1-18:1, 2-18:1) [gm]
   Genes: SAC1

2675. inositolphosphotransferase (PI (1-18:1, 2-18:1) MIPC-A (C24)) (No1) (r_3355No1)
   mannosylinositol phosphorylceramide A (C24) [Golgi apparatus] + 1-phosphatidyl-1D-myo-inositol (1-18:1, 2-18:1) [gm] + 2.81436e-07 prot_P38954 [cytosol] -> inositol phosphomannosylinositol phosphoceramide A (C24) [Golgi apparatus] + diglyceride (1-18:1, 2-18:1) [gm]
   Genes: IPT1

2676. inositolphosphotransferase (PI (1-18:1, 2-18:1) MIPC-A (C26)) (No1) (r_3363No1)
   mannosylinositol phosphorylceramide A (C26) [Golgi apparatus] + 1-phosphatidyl-1D-myo-inositol (1-18:1, 2-18:1) [gm] + 2.81436e-07 prot_P38954 [cytosol] -> inositol phosphomannosylinositol phosphoceramide A (C26) [Golgi apparatus] + diglyceride (1-18:1, 2-18:1) [gm]
   Genes: IPT1

2677. inositolphosphotransferase (PI (1-18:1, 2-18:1) MIPC-B' (C24)) (No1) (r_3371No1)
   mannosylinositol phosphorylceramide B' (C24) [Golgi apparatus] + 1-phosphatidyl-1D-myo-inositol (1-18:1, 2-18:1) [gm] + 2.81436e-07 prot_P38954 [cytosol] -> inositol phosphomannosylinositol phosphoceramide B' (C24) [Golgi apparatus] + diglyceride (1-18:1, 2-18:1) [gm]
   Genes: IPT1

2678. inositolphosphotransferase (PI (1-18:1, 2-18:1) MIPC-B' (C26)) (No1) (r_3379No1)
   mannosylinositol phosphorylceramide B' (C26) [Golgi apparatus] + 1-phosphatidyl-1D-myo-inositol (1-18:1, 2-18:1) [gm] + 2.81436e-07 prot_P38954 [cytosol] -> inositol phosphomannosylinositol phosphoceramide B' (C26) [Golgi apparatus] + diglyceride (1-18:1, 2-18:1) [gm]
   Genes: IPT1

2679. inositolphosphotransferase (PI (1-18:1, 2-18:1) MIPC-B (C24)) (No1) (r_3387No1)
   mannosylinositol phosphorylceramide B (C24) [Golgi apparatus] + 1-phosphatidyl-1D-myo-inositol (1-18:1, 2-18:1) [gm] + 2.81436e-07 prot_P38954 [cytosol] -> inositol phosphomannosylinositol phosphoceramide B (C24) [Golgi apparatus] + diglyceride (1-18:1, 2-18:1) [gm]
   Genes: IPT1

2680. inositolphosphotransferase (PI (1-18:1, 2-18:1) MIPC-B (C26)) (No1) (r_3395No1)
   mannosylinositol phosphorylceramide B (C26) [Golgi apparatus] + 1-phosphatidyl-1D-myo-inositol (1-18:1, 2-18:1) [gm] + 2.81436e-07 prot_P38954 [cytosol] -> inositol phosphomannosylinositol phosphoceramide B (C26) [Golgi apparatus] + diglyceride (1-18:1, 2-18:1) [gm]
   Genes: IPT1

2681. inositolphosphotransferase (PI (1-18:1, 2-18:1) MIPC-C (C24)) (No1) (r_3403No1)
   mannosylinositol phosphorylceramide C (C24) [Golgi apparatus] + 1-phosphatidyl-1D-myo-inositol (1-18:1, 2-18:1) [gm] + 2.81436e-07 prot_P38954 [cytosol] -> inositol phosphomannosylinositol phosphoceramide C (C24) [Golgi apparatus] + diglyceride (1-18:1, 2-18:1) [gm]
   Genes: IPT1

2682. inositolphosphotransferase (PI (1-18:1, 2-18:1) MIPC-C (C26)) (No1) (r_3411No1)
   mannosylinositol phosphorylceramide C (C26) [Golgi apparatus] + 1-phosphatidyl-1D-myo-inositol (1-18:1, 2-18:1) [gm] + 2.81436e-07 prot_P38954 [cytosol] -> inositol phosphomannosylinositol phosphoceramide C (C26) [Golgi apparatus] + diglyceride (1-18:1, 2-18:1) [gm]
   Genes: IPT1

2683. inositolphosphotransferase (PI (1-18:1, 2-18:1) MIPC-D (C24)) (No1) (r_3419No1)
   mannosylinositol phosphorylceramide D (C24) [Golgi apparatus] + 1-phosphatidyl-1D-myo-inositol (1-18:1, 2-18:1) [gm] + 2.81436e-07 prot_P38954 [cytosol] -> inositol phosphomannosylinositol phosphoceramide D (C24) [Golgi apparatus] + diglyceride (1-18:1, 2-18:1) [gm]
   Genes: IPT1

2684. inositolphosphotransferase (PI (1-18:1, 2-18:1) MIPC-D (C26)) (No1) (r_3427No1)
   mannosylinositol phosphorylceramide D (C26) [Golgi apparatus] + 1-phosphatidyl-1D-myo-inositol (1-18:1, 2-18:1) [gm] + 2.81436e-07 prot_P38954 [cytosol] -> inositol phosphomannosylinositol phosphoceramide D (C26) [Golgi apparatus] + diglyceride (1-18:1, 2-18:1) [gm]
   Genes: IPT1

2685. PI 3-P phosphatase (1-18:1, 2-18:1), ER membrane (No1) (r_3135No1)
   H2O [erm] + 1-phosphatidyl-1D-myo-inositol 3-phosphate (1-18:1, 2-18:1) [erm] + 3.33467e-07 prot_P32368 [cytosol] -> phosphate [erm] + 1-phosphatidyl-1D-myo-inositol (1-18:1, 2-18:1) [erm]
   Genes: SAC1

2686. CDP-diacylglycerol synthase (1-18:1, 2-18:1), ER membrane (reversible) (No1) (r_2439_REVNo1)
   diphosphate [erm] + CDP-diacylglycerol (1-18:1, 2-18:1) [erm] + 3.1141e-05 prot_P38221 [cytosol] -> H+ [erm] + phosphatidate (1-18:1, 2-18:1) [erm] + CTP [erm]
   Genes: CDS1

2687. dihydroxyacetone phosphate acyltransferase (18:1), ER membrane (No1) (r_2315No1)
   oleoyl-CoA [erm] + dihydroxyacetone phosphate [erm] + 0.0030259 prot_P36148 [cytosol] -> coenzyme A [erm] + acylglycerone phosphate (18:1) [erm]
   Genes: GPT2

2688. acyl dhap reductase (18:1), ER membrane (No1) (r_2327No1)
   H+ [erm] + NADPH [erm] + acylglycerone phosphate (18:1) [erm] + 0.128512 prot_P40471 [cytosol] -> NADP(+) [erm] + 1-acyl-sn-glycerol 3-phosphate (18:1) [erm]
   Genes: AYR1

2689. glycerol 3-phosphate transport, cytoplasm-ER membrane (r_3534)
   glycerol 3-phosphate [cytosol] -> glycerol 3-phosphate [erm]

2690. glycerol 3-phosphate transport, cytoplasm-ER membrane (reversible) (r_3534_REV)
   glycerol 3-phosphate [erm] -> glycerol 3-phosphate [cytosol]

2691. glycerol 3-phosphate transport, cytoplasm-lipid particle (r_3581)
   glycerol 3-phosphate [cytosol] -> glycerol 3-phosphate [lp]

2692. glycerol 3-phosphate transport, cytoplasm-lipid particle (reversible) (r_3581_REV)
   glycerol 3-phosphate [lp] -> glycerol 3-phosphate [cytosol]

2693. glycerol-3-phosphate acyltransferase (16:0), lipid particle (No1) (r_2316No1)
   glycerol 3-phosphate [lp] + palmitoyl-CoA [lp] + 0.0030259 prot_P36148 [cytosol] -> coenzyme A [lp] + 1-acyl-sn-glycerol 3-phosphate (16:0) [lp]
   Genes: GPT2

2694. glycerol-3-phosphate acyltransferase (16:1), lipid particle (No1) (r_2317No1)
   glycerol 3-phosphate [lp] + palmitoleoyl-CoA(4-) [lp] + 0.0030259 prot_P36148 [cytosol] -> coenzyme A [lp] + 1-acyl-sn-glycerol 3-phosphate (16:1) [lp]
   Genes: GPT2

2695. glycerol-3-phosphate acyltransferase (18:0), lipid particle (No1) (r_2318No1)
   glycerol 3-phosphate [lp] + stearoyl-CoA [lp] + 0.0030259 prot_P36148 [cytosol] -> coenzyme A [lp] + 1-acyl-sn-glycerol 3-phosphate (18:0) [lp]
   Genes: GPT2

2696. glycerol-3-phosphate acyltransferase (18:1), lipid particle (No1) (r_2319No1)
   glycerol 3-phosphate [lp] + oleoyl-CoA [lp] + 0.0030259 prot_P36148 [cytosol] -> coenzyme A [lp] + 1-acyl-sn-glycerol 3-phosphate (18:1) [lp]
   Genes: GPT2

2697. CDP-diacylglycerol synthase (1-16:0, 2-16:1), mitochondrial membrane (reversible) (No1) (r_2440_REVNo1)
   diphosphate [mitochondrial membrane] + CDP-diacylglycerol (1-16:0, 2-16:1) [mitochondrial membrane] + 3.1141e-05 prot_P38221 [cytosol] -> phosphatidate (1-16:0, 2-16:1) [mitochondrial membrane] + CTP [mitochondrial membrane] + H+ [mitochondrial membrane]
   Genes: CDS1

2698. CDP-diacylglycerol synthase (1-16:1, 2-16:1), mitochondrial membrane (No1) (r_2441No1)
   CTP [mitochondrial membrane] + H+ [mitochondrial membrane] + phosphatidate (1-16:1, 2-16:1) [mitochondrial membrane] + 3.1141e-05 prot_P38221 [cytosol] -> diphosphate [mitochondrial membrane] + CDP-diacylglycerol (1-16:1, 2-16:1) [mitochondrial membrane]
   Genes: CDS1

2699. CDP-diacylglycerol synthase (1-16:1, 2-16:1), mitochondrial membrane (reversible) (No1) (r_2441_REVNo1)
   diphosphate [mitochondrial membrane] + CDP-diacylglycerol (1-16:1, 2-16:1) [mitochondrial membrane] + 3.1141e-05 prot_P38221 [cytosol] -> CTP [mitochondrial membrane] + H+ [mitochondrial membrane] + phosphatidate (1-16:1, 2-16:1) [mitochondrial membrane]
   Genes: CDS1

2700. CDP-diacylglycerol synthase (1-18:0, 2-16:1), mitochondrial membrane (No1) (r_2442No1)
   CTP [mitochondrial membrane] + H+ [mitochondrial membrane] + phosphatidate (1-18:0, 2-16:1) [mitochondrial membrane] + 3.1141e-05 prot_P38221 [cytosol] -> diphosphate [mitochondrial membrane] + CDP-diacylglycerol (1-18:0, 2-16:1) [mitochondrial membrane]
   Genes: CDS1

2701. CDP-diacylglycerol synthase (1-18:0, 2-16:1), mitochondrial membrane (reversible) (No1) (r_2442_REVNo1)
   diphosphate [mitochondrial membrane] + CDP-diacylglycerol (1-18:0, 2-16:1) [mitochondrial membrane] + 3.1141e-05 prot_P38221 [cytosol] -> CTP [mitochondrial membrane] + H+ [mitochondrial membrane] + phosphatidate (1-18:0, 2-16:1) [mitochondrial membrane]
   Genes: CDS1

2702. CDP-diacylglycerol synthase (1-18:1, 2-16:1), mitochondrial membrane (No1) (r_2443No1)
   CTP [mitochondrial membrane] + H+ [mitochondrial membrane] + phosphatidate (1-18:1, 2-16:1) [mitochondrial membrane] + 3.1141e-05 prot_P38221 [cytosol] -> diphosphate [mitochondrial membrane] + CDP-diacylglycerol (1-18:1, 2-16:1) [mitochondrial membrane]
   Genes: CDS1

2703. CDP-diacylglycerol synthase (1-18:1, 2-16:1), mitochondrial membrane (reversible) (No1) (r_2443_REVNo1)
   diphosphate [mitochondrial membrane] + CDP-diacylglycerol (1-18:1, 2-16:1) [mitochondrial membrane] + 3.1141e-05 prot_P38221 [cytosol] -> CTP [mitochondrial membrane] + H+ [mitochondrial membrane] + phosphatidate (1-18:1, 2-16:1) [mitochondrial membrane]
   Genes: CDS1

2704. CDP-diacylglycerol synthase (1-16:0, 2-18:1), mitochondrial membrane (No1) (r_2444No1)
   CTP [mitochondrial membrane] + H+ [mitochondrial membrane] + phosphatidate (1-16:0, 2-18:1) [mitochondrial membrane] + 3.1141e-05 prot_P38221 [cytosol] -> diphosphate [mitochondrial membrane] + CDP-diacylglycerol (1-16:0, 2-18:1) [mitochondrial membrane]
   Genes: CDS1

2705. CDP-diacylglycerol synthase (1-16:0, 2-18:1), mitochondrial membrane (reversible) (No1) (r_2444_REVNo1)
   diphosphate [mitochondrial membrane] + CDP-diacylglycerol (1-16:0, 2-18:1) [mitochondrial membrane] + 3.1141e-05 prot_P38221 [cytosol] -> CTP [mitochondrial membrane] + H+ [mitochondrial membrane] + phosphatidate (1-16:0, 2-18:1) [mitochondrial membrane]
   Genes: CDS1

2706. CDP-diacylglycerol synthase (1-16:1, 2-18:1), mitochondrial membrane (No1) (r_2445No1)
   CTP [mitochondrial membrane] + H+ [mitochondrial membrane] + phosphatidate (1-16:1, 2-18:1) [mitochondrial membrane] + 3.1141e-05 prot_P38221 [cytosol] -> diphosphate [mitochondrial membrane] + CDP-diacylglycerol (1-16:1, 2-18:1) [mitochondrial membrane]
   Genes: CDS1

2707. CDP-diacylglycerol synthase (1-16:1, 2-18:1), mitochondrial membrane (reversible) (No1) (r_2445_REVNo1)
   diphosphate [mitochondrial membrane] + CDP-diacylglycerol (1-16:1, 2-18:1) [mitochondrial membrane] + 3.1141e-05 prot_P38221 [cytosol] -> CTP [mitochondrial membrane] + H+ [mitochondrial membrane] + phosphatidate (1-16:1, 2-18:1) [mitochondrial membrane]
   Genes: CDS1

2708. CTP/CMP antiport (r_1131)
   CMP [mitochondrion] + CTP [cytosol] + 2 H+ [cytosol] -> CMP [cytosol] + CTP [mitochondrion] + 2 H+ [mitochondrion]
   Genes: RIM2

2709. CTP transport, cytoplasm-ER membrane (r_3538)
   CTP [cytosol] -> CTP [erm]

2710. zymosterol transport, ER membrane-lipid particle (r_3720)
   zymosterol [erm] -> zymosterol [lp]

2711. zymosterol transport, ER membrane-lipid particle (reversible) (r_3720_REV)
   zymosterol [lp] -> zymosterol [erm]

2712. zymosterol transport, cytoplasm-ER membrane (reversible) (r_3553_REV)
   zymosterol [erm] -> zymosterol [cytosol]

2713. zymosterol transport, cytoplasm-ER membrane (r_3553)
   zymosterol [cytosol] -> zymosterol [erm]

2714. acyl-CoA:sterol acyltransferase (palmitoleoyl-CoA:zymosterol), ER membrane (No1) (r_0135No1)
   palmitoleoyl-CoA(4-) [erm] + zymosterol [erm] + 2.68998e-08 prot_P25628 [cytosol] -> coenzyme A [erm] + zymosteryl palmitoleate [erm]
   Genes: ARE1

2715. zymosteryl palmitoleate transport, ER membrane-lipid particle (r_3729)
   zymosteryl palmitoleate [erm] -> zymosteryl palmitoleate [lp]

2716. zymosteryl palmitoleate transport, ER membrane-lipid particle (reversible) (r_3729_REV)
   zymosteryl palmitoleate [lp] -> zymosteryl palmitoleate [erm]

2717. zymosteryl palmitoleate transport, ER membrane-cell envelope (r_3927)
   zymosteryl palmitoleate [erm] -> zymosteryl palmitoleate [ce]

2718. zymosteryl palmitoleate transport, ER membrane-cell envelope (reversible) (r_3927_REV)
   zymosteryl palmitoleate [ce] -> zymosteryl palmitoleate [erm]

2719. acyl-CoA:sterol acyltransferase (palmitoleoyl-CoA:zymosterol), ER membrane (reversible) (No1) (r_0135_REVNo1)
   coenzyme A [erm] + zymosteryl palmitoleate [erm] + 2.68998e-08 prot_P25628 [cytosol] -> palmitoleoyl-CoA(4-) [erm] + zymosterol [erm]
   Genes: ARE1

2720. palmitoleoyl-CoA transport, cytoplasm-ER membrane (reversible) (r_3518_REV)
   palmitoleoyl-CoA(4-) [erm] -> palmitoleoyl-CoA(4-) [cytosol]

2721. fatty acyl-CoA transport via ABC system (C16:1) (r_2222)
   ATP [cytosol] + H2O [cytosol] + palmitoleoyl-CoA(4-) [cytosol] -> ADP [cytosol] + H+ [cytosol] + phosphate [cytosol] + palmitoleoyl-CoA(4-) [compartment p]
   Genes: PXA2 and PXA1

2722. palmitoleoyl-CoA transport, cytoplasm-ER membrane (r_3518)
   palmitoleoyl-CoA(4-) [cytosol] -> palmitoleoyl-CoA(4-) [erm]

2723. acyl-CoA:sterol acyltransferase (palmitoleoyl-CoA:episterol), ER membrane (No1) (r_0131No1)
   palmitoleoyl-CoA(4-) [erm] + episterol [erm] + 2.68998e-08 prot_P25628 [cytosol] -> coenzyme A [erm] + episteryl palmitoleate [erm]
   Genes: ARE1

2724. episteryl palmitoleate transport, ER membrane-lipid particle (r_3723)
   episteryl palmitoleate [erm] -> episteryl palmitoleate [lp]

2725. episteryl palmitoleate transport, ER membrane-lipid particle (reversible) (r_3723_REV)
   episteryl palmitoleate [lp] -> episteryl palmitoleate [erm]

2726. acyl-CoA:sterol acyltransferase (palmitoleoyl-CoA:episterol), ER membrane (reversible) (No1) (r_0131_REVNo1)
   coenzyme A [erm] + episteryl palmitoleate [erm] + 2.68998e-08 prot_P25628 [cytosol] -> palmitoleoyl-CoA(4-) [erm] + episterol [erm]
   Genes: ARE1

2727. acyl-CoA:sterol acyltransferase (palmitoleoyl-CoA:fecosterol), ER membrane (No1) (r_0133No1)
   palmitoleoyl-CoA(4-) [erm] + fecosterol [erm] + 2.68998e-08 prot_P25628 [cytosol] -> coenzyme A [erm] + fecosteryl palmitoleate [erm]
   Genes: ARE1

2728. fecosteryl palmitoleate transport, ER membrane-lipid particle (r_3725)
   fecosteryl palmitoleate [erm] -> fecosteryl palmitoleate [lp]

2729. fecosteryl palmitoleate transport, ER membrane-lipid particle (reversible) (r_3725_REV)
   fecosteryl palmitoleate [lp] -> fecosteryl palmitoleate [erm]

2730. acyl-CoA:sterol acyltransferase (palmitoleoyl-CoA:fecosterol), ER membrane (reversible) (No1) (r_0133_REVNo1)
   coenzyme A [erm] + fecosteryl palmitoleate [erm] + 2.68998e-08 prot_P25628 [cytosol] -> palmitoleoyl-CoA(4-) [erm] + fecosterol [erm]
   Genes: ARE1

2731. acyl-CoA:sterol acyltransferase (palmitoleoyl-CoA:lanosterol), ER membrane (No1) (r_0134No1)
   palmitoleoyl-CoA(4-) [erm] + lanosterol [erm] + 2.68998e-08 prot_P25628 [cytosol] -> coenzyme A [erm] + lanosteryl palmitoleate [erm]
   Genes: ARE1

2732. lanosteryl palmitoleate transport, ER membrane-lipid particle (r_3727)
   lanosteryl palmitoleate [erm] -> lanosteryl palmitoleate [lp]

2733. lanosteryl palmitoleate transport, ER membrane-lipid particle (reversible) (r_3727_REV)
   lanosteryl palmitoleate [lp] -> lanosteryl palmitoleate [erm]

2734. acyl-CoA:sterol acyltransferase (palmitoleoyl-CoA:lanosterol), ER membrane (reversible) (No1) (r_0134_REVNo1)
   coenzyme A [erm] + lanosteryl palmitoleate [erm] + 2.68998e-08 prot_P25628 [cytosol] -> palmitoleoyl-CoA(4-) [erm] + lanosterol [erm]
   Genes: ARE1

2735. 1-acyl-sn-glycerol-3-phosphate acyltransferase (1-16:0, 2-16:1), ER membrane (No1) (r_2332No1)
   palmitoleoyl-CoA(4-) [erm] + 1-acyl-sn-glycerol 3-phosphate (16:0) [erm] + 8.23045e-06 prot_Q08548 [cytosol] -> coenzyme A [erm] + phosphatidate (1-16:0, 2-16:1) [erm]
   Genes: ALE1

2736. 1-acyl-sn-glycerol-3-phosphate acyltransferase (1-16:1, 2-16:1), ER membrane (No1) (r_2334No1)
   palmitoleoyl-CoA(4-) [erm] + 1-acyl-sn-glycerol 3-phosphate (16:1) [erm] + 8.23045e-06 prot_Q08548 [cytosol] -> coenzyme A [erm] + phosphatidate (1-16:1, 2-16:1) [erm]
   Genes: ALE1

2737. lanosterol transport, ER membrane-lipid particle (r_3719)
   lanosterol [erm] -> lanosterol [lp]

2738. lanosterol transport, ER membrane-lipid particle (reversible) (r_3719_REV)
   lanosterol [lp] -> lanosterol [erm]

2739. lanosterol transport, cytoplasm-ER membrane (reversible) (r_3551_REV)
   lanosterol [erm] -> lanosterol [cytosol]

2740. lanosterol transport, cytoplasm-ER membrane (r_3551)
   lanosterol [cytosol] -> lanosterol [erm]

2741. lanosterol transport (reversible) (r_1225_REV)
   lanosterol [cytosol] -> lanosterol [extracellular space]
   Genes: PDR11 or AUS1

2742. lanosterol transport (r_1225)
   lanosterol [extracellular space] -> lanosterol [cytosol]
   Genes: PDR11 or AUS1

2743. lanosteryl ester hydrolase (16:1), lipid particle (No1) (r_3258No1)
   H2O [lp] + lanosteryl palmitoleate [lp] + 0.0793651 prot_Q07804 [cytosol] -> H+ [lp] + palmitoleate [lp] + lanosterol [lp]
   Genes: YEH1

2744. fecosterol transport, ER membrane-lipid particle (r_3718)
   fecosterol [erm] -> fecosterol [lp]

2745. fecosterol transport, ER membrane-lipid particle (reversible) (r_3718_REV)
   fecosterol [lp] -> fecosterol [erm]

2746. fecosterol transport, cytoplasm-ER membrane (reversible) (r_3550_REV)
   fecosterol [erm] -> fecosterol [cytosol]

2747. fecosterol transport, cytoplasm-ER membrane (r_3550)
   fecosterol [cytosol] -> fecosterol [erm]

2748. fecosterol transport (reversible) (r_1161_REV)
   fecosterol [cytosol] -> fecosterol [extracellular space]
   Genes: PDR11 or AUS1

2749. fecosterol transport (r_1161)
   fecosterol [extracellular space] -> fecosterol [cytosol]
   Genes: PDR11 or AUS1

2750. fecosterol transport (reversible) (r_1162_REV)
   fecosterol [cytosol] -> fecosterol [ce]
   Genes: PDR11 or AUS1

2751. fecosterol transport (r_1162)
   fecosterol [ce] -> fecosterol [cytosol]
   Genes: PDR11 or AUS1

2752. fecosteryl ester hydrolase (16:1), lipid particle (No1) (r_3256No1)
   H2O [lp] + fecosteryl palmitoleate [lp] + 0.0793651 prot_Q07804 [cytosol] -> fecosterol [lp] + H+ [lp] + palmitoleate [lp]
   Genes: YEH1

2753. episterol transport, ER membrane-lipid particle (r_3717)
   episterol [erm] -> episterol [lp]

2754. episterol transport, ER membrane-lipid particle (reversible) (r_3717_REV)
   episterol [lp] -> episterol [erm]

2755. episterol transport, cytoplasm-ER membrane (reversible) (r_3549_REV)
   episterol [erm] -> episterol [cytosol]

2756. episterol transport, cytoplasm-ER membrane (r_3549)
   episterol [cytosol] -> episterol [erm]

2757. episterol transport (reversible) (r_1146_REV)
   episterol [cytosol] -> episterol [extracellular space]
   Genes: PDR11 or AUS1

2758. episterol transport (r_1146)
   episterol [extracellular space] -> episterol [cytosol]
   Genes: PDR11 or AUS1

2759. episteryl ester hydrolase (16:1), lipid particle (No1) (r_3254No1)
   H2O [lp] + episteryl palmitoleate [lp] + 0.0793651 prot_Q07804 [cytosol] -> H+ [lp] + palmitoleate [lp] + episterol [lp]
   Genes: YEH1

2760. palmitoleoyl-CoA transport, cytoplasm-lipid particle (r_3578)
   palmitoleoyl-CoA(4-) [cytosol] -> palmitoleoyl-CoA(4-) [lp]

2761. palmitoleoyl-CoA transport, cytoplasm-lipid particle (reversible) (r_3578_REV)
   palmitoleoyl-CoA(4-) [lp] -> palmitoleoyl-CoA(4-) [cytosol]

2762. palmitoleoyl-CoA transport, cytoplasm-mitochondrial membrane (r_3670)
   palmitoleoyl-CoA(4-) [cytosol] -> palmitoleoyl-CoA(4-) [mitochondrial membrane]

2763. palmitoleoyl-CoA transport, cytoplasm-mitochondrial membrane (reversible) (r_3670_REV)
   palmitoleoyl-CoA(4-) [mitochondrial membrane] -> palmitoleoyl-CoA(4-) [cytosol]

2764. zymosteryl ester hydrolase (16:1), cell envelope (No1) (r_3262No1)
   H2O [ce] + zymosteryl palmitoleate [ce] + 0.0793651 prot_Q07950 [cytosol] -> H+ [ce] + zymosterol [ce] + palmitoleate [ce]
   Genes: YEH2

2765. zymosterol transport (r_2107)
   zymosterol [ce] -> zymosterol [cytosol]

2766. zymosterol transport (reversible) (r_2107_REV)
   zymosterol [cytosol] -> zymosterol [ce]

2767. zymosterol transport (reversible) (r_1278_REV)
   zymosterol [ce] -> zymosterol [extracellular space]
   Genes: PDR11 or AUS1

2768. zymosterol transport (r_1278)
   zymosterol [extracellular space] -> zymosterol [ce]
   Genes: PDR11 or AUS1

2769. zymosteryl ester hydrolase (16:1), lipid particle (No1) (r_3260No1)
   H2O [lp] + zymosteryl palmitoleate [lp] + 0.0793651 prot_Q07804 [cytosol] -> H+ [lp] + zymosterol [lp] + palmitoleate [lp]
   Genes: YEH1

2770. zymosteryl ester hydrolase (18:1), cell envelope (No1) (r_3263No1)
   H2O [ce] + zymosteryl oleate [ce] + 0.0793651 prot_Q07950 [cytosol] -> H+ [ce] + zymosterol [ce] + oleate [ce]
   Genes: YEH2

2771. zymosteryl ester hydrolase (18:1), lipid particle (No1) (r_3261No1)
   H2O [lp] + zymosteryl oleate [lp] + 0.0793651 prot_Q07804 [cytosol] -> H+ [lp] + zymosterol [lp] + oleate [lp]
   Genes: YEH1